core_model_RS (Subasree514/Flux_Simulations): adenosinenucleotidesless thanigreater thandenovoless than/igreater thanbiosynthesis
Organism: an organism or community that the file does not name
7 reactions.

- GTP + IMP + L-ASPARTATE -> Adenylosuccinate + GDP + 2 H+ + Pi in the plastid. ADENYLOSUCCINATE-SYNTHASE-RXN:adenylosuccinate synthetase (EC 6.3.4.4), no gene assigned.
- Adenylosuccinate -> AMP + Fumarate in the plastid. AMPSYN-RXN:Adenylosuccinate lyase (EC 4.3.2.2), no gene assigned.
- AMP + ATP <-> 2 ADP in the cytoplasm. ADENYL-KIN-RXN:Adenylate kinase (EC 2.7.4.3), no gene assigned.
- AMP + ATP <-> 2 ADP in the mitochondrion. ADENYL-KIN-RXN:Adenylate kinase (EC 2.7.4.3), no gene assigned.
- AMP + ATP <-> 2 ADP in the plastid. ADENYL-KIN-RXN:Adenylate kinase (EC 2.7.4.3), no gene assigned.
- ADP + Reduced thioredoxin -> dADP + Oxidized thioredoxin + H2O in the plastid. ADPREDUCT-RXN:NIL (EC 1.17.4.1), no gene assigned.
- ATP + dADP -> ADP + dATP in the plastid. DADPKIN-RXN:NIL (EC 2.7.4.6), no gene assigned.